A KEGG organism pathway
Organism: Spirosoma sp. SC4-14 (Prokaryotes > Bacteria > Bacteroidota > Spirosoma)
Derived from the reference map by orthology, which does not show that the pathway is active here.
Only part of this genome's gene assignments is listed here.

[Reactions]
- GTP => 2,5-Diamino-6-(5-phospho-D-ribosylamino)pyrimidin-4(3H)-one. GTP + 4 H2O <=> Formate + 2,5-Diamino-6-(5-phospho-D-ribosylamino)pyrimidin-4(3H)-one + 2 Orthophosphate (R00425, EC 3.5.4.25). Catalysed by GTP cyclohydrolase II: ribA (WBJ53_09350).
- 2,5-Diamino-6-(5-phospho-D-ribosylamino)pyrimidin-4(3H)-one => 5-Amino-6-(5'-phosphoribosylamino)uracil. 2,5-Diamino-6-(5-phospho-D-ribosylamino)pyrimidin-4(3H)-one + H2O <=> 5-Amino-6-(5'-phosphoribosylamino)uracil + Ammonia (R03459, EC 3.5.4.26). Catalysed by diaminohydroxyphosphoribosylaminopyrimidine deaminase / 5-amino-6-(5-phosphoribosylamino)uracil reductase: ribD (WBJ53_14095).
- 5-Amino-6-(5'-phosphoribosylamino)uracil => 5-Amino-6-(5'-phospho-D-ribitylamino)uracil. 5-Amino-6-(5'-phospho-D-ribitylamino)uracil + NADP+ <=> 5-Amino-6-(5'-phosphoribosylamino)uracil + NADPH + H+ (R03458, EC 1.1.1.193). Catalysed by diaminohydroxyphosphoribosylaminopyrimidine deaminase / 5-amino-6-(5-phosphoribosylamino)uracil reductase: ribD.
- 5-Amino-6-(1-D-ribitylamino)uracil + L-3,4-Dihydroxybutan-2-one 4-phosphate => 6,7-Dimethyl-8-(D-ribityl)lumazine. 5-Amino-6-(1-D-ribitylamino)uracil + L-3,4-Dihydroxybutan-2-one 4-phosphate <=> 6,7-Dimethyl-8-(D-ribityl)lumazine + 2 H2O + Orthophosphate (R04457, EC 2.5.1.78). Catalysed by 6,7-dimethyl-8-ribityllumazine synthase: ribH (WBJ53_00630).

This pathway is Riboflavin metabolism - Spirosoma sp. SC4-14.
KEGG pathway spio00740
Class: Metabolism > Metabolism of cofactors and vitamins
